mannitol degradation II in an organism or community that the file does not name
Subsystem of R_gnavus (DriesClose/Validation-PaRMMoSaHN), a genome-scale metabolic model of an organism or community that the file does not name. It holds 3 reactions and 1 gene.

1. mannitol:NAD+ 1-oxidoreductase (rxn04933_c0), EC 1.1.1.255
   NAD + D-Mannitol <=> H+ + NADH + D-Mannose  (cytosol)
   Genes: BPNJPA_09860
   KEGG R07135; MetaNetX MNXR101676

2. mannitol:NAD+ 1-oxidoreductase (rxn15658_c0), EC 1.1.1.255
   NAD + D-Mannitol <=> H+ + NADH + ALPHA-D-MANNOSE  (cytosol)
   Genes: BPNJPA_09860

3. mannitol:NAD+ 1-oxidoreductase (rxn15659_c0), EC 1.1.1.255
   NAD + D-Mannitol <=> H+ + NADH + beta-D-Mannose  (cytosol)
   Genes: BPNJPA_09860